1321820.5 (emmamglass/ProbioticsAndWomensHealth): Galactose metabolism
Organism: Gemella bergeri ATCC 700627
6 reactions and 3 genes.
The model file names no subsystems; reactions are grouped by the subsystem or pathway that their identifiers have in BiGG, VMH, KEGG or MetaCyc, so a group may be only a fragment of its pathway.
Gene identifiers with a prefix, such as got:AXE85_01585, appear to be sequence matches in KEGG and can belong to other species.

1. CTP:D-Tagatose 6-phosphate 1-phosphotransferase, EC 2.7.1.11
   D-Tagatose 6-phosphate + CTP ⇌ D-Tagatose 1,6-biphosphate + H+ + CDP  (cytosol)
   Genes: got:AXE85_01585

2. ITP:D-Tagatose 6-phosphate 1-phosphotransferase, EC 2.7.1.11
   ITP + D-Tagatose 6-phosphate ⇌ H+ + IDP + D-Tagatose 1,6-biphosphate  (cytosol)
   Genes: got:AXE85_01585

3. UTP:D-Tagatose 6-phosphate 1-phosphotransferase, EC 2.7.1.11
   UTP + D-Tagatose 6-phosphate ⇌ UDP + H+ + D-Tagatose 1,6-biphosphate  (cytosol)
   Genes: got:AXE85_01585

4. ATP:D-tagatose-6-phosphate 1-phosphotransferase, EC 2.7.1.11, 2.7.1.144, 2.7.1.56
   ATP + D-Tagatose 6-phosphate ⇌ ADP + H+ + D-Tagatose 1,6-biphosphate  (cytosol)
   Genes: got:AXE85_01585

5. 4-epimerase, EC 5.1.3.2
   UDP-glucose ⇌ UDP-galactose  (cytosol)
   Genes: got:AXE85_00135

6. UDP-D-galactopyranose furanomutase, EC 5.4.99.9
   UDP-galactose ⇌ UDP-D-galacto-1,4-furanose  (cytosol)
   Genes: got:AXE85_01075